One subsystem of AGORA2 Escherichia coli E482, a genome-scale metabolic model of Escherichia coli E482, version 2.01: 16 reactions and 18 genes.

1. ATP phosphoribosyltransferase, EC 2.4.2.17
   ATP + 5-Phospho-alpha-D-ribose 1-diphosphate -> Diphosphate + 1-(5-Phosphoribosyl)-ATP  (cytosol)
   Genes: 550687.3.2783_1.peg

2. phosphoribosyl-ATP pyrophosphatase, EC 3.6.1.31
   H2O + 1-(5-Phosphoribosyl)-ATP -> H+ + Diphosphate + 1-(5-Phosphoribosyl)-AMP  (cytosol)
   Genes: 550687.3.2776_5_4.peg

3. phosphoribosyl-AMP cyclohydrolase, EC 3.5.4.19
   H2O + 1-(5-Phosphoribosyl)-AMP -> 1-(5-Phosphoribosyl)-5-[(5-phosphoribosylamino)methylideneamino]imidazole-4-carboxamide  (cytosol)
   Genes: 550687.3.2776_5_4.peg

4. 1-(5-phosphoribosyl)-5-[(5-phosphoribosylamino)methylideneamino)imidazole-4-carboxamide isomerase, EC 5.3.1.16
   1-(5-Phosphoribosyl)-5-[(5-phosphoribosylamino)methylideneamino]imidazole-4-carboxamide <-> 5-[(5-phospho-1-deoxyribulos-1-ylamino)methylideneamino]-1-(5-phosphoribosyl)imidazole-4-carboxamide  (cytosol)
   Genes: 550687.3.2778_6.peg

5. Imidazole-glycerol-3-phosphate synthase, EC 2.4.2.-
   L-glutamine + 5-[(5-phospho-1-deoxyribulos-1-ylamino)methylideneamino]-1-(5-phosphoribosyl)imidazole-4-carboxamide -> 5-Amino-1-(5-Phospho-D-ribosyl)imidazole-4-carboxamide + D-erythro-1-(Imidazol-4-yl)glycerol 3-phosphate + L-glutamate + H+  (cytosol)
   Genes: 550687.3.2779_7.peg

6. imidazoleglycerol-phosphate dehydratase, EC 4.2.1.19
   D-erythro-1-(Imidazol-4-yl)glycerol 3-phosphate -> H2O + 3-(Imidazol-4-yl)-2-oxopropyl phosphate  (cytosol)
   Genes: 550687.3.2780_11_8.peg

7. Histidinol-phosphate aminotransferase (EC 2.6.1.9)
   2-Oxoglutarate + L-Histidinol phosphate <-> L-glutamate + 3-(Imidazol-4-yl)-2-oxopropyl phosphate  (cytosol)
   Genes: 550687.3.2781_9.peg

8. formimidoylglutamase, EC 3.5.3.8
   N-Formimidoyl-L-glutamate + H2O + H+ -> Formamide + L-glutamate  (cytosol)
   Genes: ERDG_RS00375

9. histidinol-phosphatase, EC 3.1.3.15
   H2O + L-Histidinol phosphate -> L-Histidinol + phosphate  (cytosol)
   Genes: 550687.3.2780_11_8.peg

10. histidinol dehydrogenase, EC 1.1.1.23
   H2O + L-Histidinol + 2 NAD+ -> 3 H+ + L-histidine + 2 NADH  (cytosol)
   Genes: 550687.3.2782_15.peg

11. Histidine Decarboxylase, EC 4.1.1.22, 4.1.1.28
   H+ + L-histidine -> CO2 + Histamine  (cytosol)
   Genes: ERDG_RS00860 or WP_001005586.1

12. L-histidinol:NAD+ oxidoreductase
   L-Histidinol + NAD+ <-> H+ + L-Histidinal + NADH  (cytosol)
   Genes: (ERDG_RS09030 or WP_001352244.1) or (ERDG_RS09030 or WP_001352244.1)

13. L-histidinal:NAD+ oxidoreductase
   H2O + L-Histidinal + NAD+ -> 2 H+ + L-histidine + NADH  (cytosol)
   Genes: (WP_001352244.1 or ERDG_RS09030) or (ERDG_RS09030 or WP_001352244.1)

14. Imidazole Acetaldeyde Dehydrogenase, EC 1.2.1.3
   H2O + imidazole-4-acetaldehyde + NAD+ -> 2 H+ + imidazol-4-ylacetate + NADH  (cytosol)
   Genes: WP_000138633.1 or WP_000153502.1 or WP_000183976.1 or WP_001075690.1

15. iad[c] amidohydrolase, EC 3.5.1.4
   H2O + Indole-3-acetamide -> indole-3-acetate + Ammonium  (cytosol)
   Genes: ERDG_RS21575

16. N-Formyl-L-aspartate amidohydrolase
   H2O + N-Formyl-L-aspartate <-> L-aspartate + Formate  (cytosol)
   Genes: ERDG_RS07870

Subsystem: Histidine metabolism